Phenylalanine metabolism in Streptococcus agalactiae CCUG 37737
Subsystem of AGORA2 Streptococcus agalactiae CCUG 37737, a genome-scale metabolic model of Streptococcus agalactiae CCUG 37737, version 2.01. It holds 11 reactions and 15 genes.

- D-Erythrose 4-phosphate + H2O + Phosphoenolpyruvate → 2-Dehydro-3-deoxy-D-arabino-heptonate 7-phosphate + phosphate in the cytosol. 3-deoxy-D-arabino-heptulosonate 7-phosphate synthetase (EC 4.1.2.15), encoded by SAG0060_RS118130 and unknown genes.
- 2-Dehydro-3-deoxy-D-arabino-heptonate 7-phosphate → 3-Dehydroquinate + phosphate in the cytosol. 3-dehydroquinate synthase (EC 4.2.3.4), encoded by WP_001195725.1 or SAG0060_RS119535.
- 3-Dehydroquinate → 3-Dehydroshikimate + H2O in the cytosol. 3-dehydroquinate dehydratase, irreversible (EC 4.2.1.10), encoded by SAG0060_RS119530.
- 3-Dehydroshikimate + H+ + NADPH ⇌ NADP+ + Shikimate in the cytosol. shikimate dehydrogenase (EC 1.1.1.25), encoded by SAG0060_RS118100 or WP_001086864.1.
- ATP + Shikimate → ADP + H+ + Shikimate 5-phosphate in the cytosol. shikimate kinase (EC 2.7.1.71), encoded by 1154811.3.1470_1.peg.
- Phosphoenolpyruvate + Shikimate 5-phosphate ⇌ 5-O-(1-Carboxyvinyl)-3-phosphoshikimate + phosphate in the cytosol. 3-phosphoshikimate 1-carboxyvinyltransferase (EC 2.5.1.19), encoded by 1154811.3.1469_6.peg.
- 5-O-(1-Carboxyvinyl)-3-phosphoshikimate → chorismate + phosphate in the cytosol. chorismate synthase (EC 4.2.3.5), encoded by 1154811.3.570_9.peg.
- chorismate → Prephenate in the cytosol. chorismate mutase (EC 5.4.99.5), encoded by 1154811.3.2145_10.peg or 1154811.3.243_10.peg.
- L-Arogenate + Oxaloacetate ⇌ L-aspartate + Prephenate in the cytosol. L-arogenate:2-oxoglutarate aminotransferase (EC 2.6.1.57), encoded by 1154811.3.1546_18.peg or 1154811.3.1799_21.peg.
- 2-Oxoglutarate + L-phenylalanine ⇌ L-glutamate + keto-phenylpyruvate in the cytosol. Phenylalanine Transaminase (EC 2.6.1.1, 2.6.1.42, 2.6.1.5, 2.6.1.57, 2.6.1.58, 2.6.1.9), encoded by 1154811.3.1546_18.peg or 1154811.3.1799_21.peg.
- H+ + L-phenylalanine → CO2 + 2-phenylethanamine in the cytosol. L-Phenylalanine Carboxy-Lyase (EC 4.1.1.28, 4.1.1.53), encoded by SAG0060_RS112510 or WP_000019267.1.